Reactions with no subsystem in Lactococcus lactis subsp lactis IO 1
Subsystem of AGORA2 Lactococcus lactis subsp lactis IO 1, a genome-scale metabolic model of Lactococcus lactis subsp lactis IO 1, version 2.01. It holds 1 reaction.

reaction | equation | compartment | EC | gene rule | PMID
bio1 | 0.0079397 10-Formyltetrahydrofolate + 0.0079397 2-Demethylmenaquinone 8 + 0.0079397 5-Methyltetrahydrofolate + 0.0079397 acyl carrier protein + 0.0018061 Peptidoglycan polymer (n subunits) + 0.0079397 Adenosylcobalamin + 0.0018061 Anteisoheptadecanoyllipoteichoic acid (n=24), linked, unsubstituted + 0.0018061 Anteisoheptadecanoyllipoteichoic acid (n=24), linked, N-acetyl-D-glucosamine + 0.0018061 Anteisoheptadecanoyllipoteichoic acid (n=24), linked, D-alanine substituted + 0.0018061 Anteisoheptadecanoyllipoteichoic acid (n=24), linked, glucose substituted + 0.26756 L-alanine + 0.0079397 S-Adenosyl-L-methionine + 0.1934 L-arginine + 0.14833 L-asparagine + 0.14833 L-aspartate + 41.2914 ATP + 0.0079397 calcium(2+) + 0.0079397 Chloride + 0.0085871 cardiolipin (tetraoctadecanoyl, n-C18:0) + 0.0085871 cardiolipin (14-methyl-hexadecanoyl, anteiso-C17) + 0.0085871 cardiolipin (15-methyl-hexadecanoyl, iso-C17) + 0.0079397 CoA + 0.0079397 Co2+ + 0.026124 CTP + 0.0079397 Cu2+ + 0.056954 L-cysteine + 0.017444 dATP + 0.009434 dCTP + 0.009434 dGTP + DNA replication + 0.017444 dTTP + 0.0079397 FAD + 0.0079397 Fe2+ + 0.0079397 Fe3+ + 0.261 L-glutamine + 0.261 L-glutamate + 0.40933 Glycine + 0.0018061 glycerol teichoic acid (n=45), linked, unsubstituted + 0.0018061 glycerol teichoic acid (n=45), linked, D-ala substituted + 0.0018061 glycerol teichoic acid (n=45), linked, glucose substituted + 0.0079397 Reduced glutathione + 0.042403 GTP + 41.257 H+ + 0.081948 L-histidine + 0.0018061 Isoheptadecanoyllipoteichoic acid (n=24), linked, unsubstituted + 0.0018061 Isoheptadecanoyllipoteichoic acid (n=24), linked, N-acetyl-D-glucosamine + 0.0018061 Isoheptadecanoyllipoteichoic acid (n=24), linked, D-alanine substituted + 0.0018061 Isoheptadecanoyllipoteichoic acid (n=24), linked, glucose substituted + 0.27043 L-isoleucine + 0.0079397 potassium + 0.34746 L-leucine + 0.3237 L-lysine + 0.1135 L-methionine + 0.0079397 magnesium + 0.0079397 Mn2+ + 0.0079397 Menaquinone 8 + 0.0079397 NAD+ + 0.0079397 NADP+ + 0.0085871 phosphatidylethanolamine (dioctadecanoyl, n-C18:0) + 0.0085871 Phosphatidylethanolamine (14-methyl-hexadecanoyl, anteiso-C17) + 0.0085871 Phosphatidylethanolamine (15-methyl-hexadecanoyl, iso-C17) + 0.0085871 Phosphatidylglycerol (dioctadecanoyl, n-C18:0) + 0.0085871 Phosphatidylglycerol (14-methyl-hexadecanoyl, anteiso-C17) + 0.0085871 Phosphatidylglycerol (15-methyl-hexadecanoyl, iso-C17) + 0.17619 L-phenylalanine + 0.0079397 Protoheme + 0.16103 L-proline + Protein biosynthesis + 0.0079397 Putrescine + 0.0079397 Pyridoxal 5-phosphate + 0.0079397 Ubiquinone-8 + 0.0079397 Riboflavin + RNA transcription + 0.21675 L-serine + 0.0079397 Siroheme + 0.0079397 sulfate + 0.0079397 Spermidine + 0.0018061 Stearoyllipoteichoic acid (n=24), linked, unsubstituted + 0.0018061 Stearoyllipoteichoic acid (n=24), linked, N-acetyl-D-glucosamine + 0.0018061 Stearoyllipoteichoic acid (n=24), linked, D-alanine substituted + 0.0018061 Stearoyllipoteichoic acid (n=24), linked, glucose substituted + 0.0018061 minor teichoic acid (acetylgalactosamine glucose phosphate, n=30) + 0.0079397 5,6,7,8-Tetrahydrofolate + 0.0079397 Thiamine diphosphate + 0.18684 L-threonine + 0.054496 L-tryptophan + 0.11104 L-tyrosine + 0.0018061 Undecaprenyl diphosphate + 0.028225 UTP + 0.30772 L-valine + 0.0079397 Zinc => 0.0072242 Peptidoglycan polymer (n-1 subunits) + 41.257 ADP + 0.0079397 apoprotein + Produced biomass + 0.0079397 Cobinamide + 0.0079397 5,6-Dimethylbenzimidazole + 45.354 H2O + 41.2491 phosphate + 0.1849 Diphosphate | cytoplasm | - | - | -